Lysine biosynthesis in Geobacillus sp. (strain C56-T3)
Subsystem of Path2Models BMID000000141123, a genome-scale metabolic model of Geobacillus sp. (strain C56-T3). It holds 19 reactions and 32 genes.
The model assigns no subsystems; reactions are grouped by the KEGG pathway of their KEGG reaction, so a group may be only a fragment of its pathway. Arrows are two-way because the pipeline did not curate directions.

1. ATP:L-aspartate 4-phosphotransferase, EC 2.7.2.4
   ATP + L-aspartate(1-) ⇌ 4-phosphonato-L-aspartic acid(2-) + ADP  (intracellular)
   Genes: GC56T3_2277 or GC56T3_3207 or MetaCyc_GI2V_2368_MONOMER or MetaCyc_GI2V_3325_MONOMER
   KEGG R00480

2. L-Aspartate-4-semialdehyde:NADP+ oxidoreductase (phosphorylating), EC 1.2.1.11
   H(+) + 4-phosphonato-L-aspartic acid(2-) + NADPH ⇌ L-aspartate 4-semialdehyde + NADP(+) + phosphate  (intracellular)
   Genes: GC56T3_2278 or MetaCyc_GI2V_2369_MONOMER
   KEGG R02291

3. L-Homoserine:NAD+ oxidoreductase, EC 1.1.1.3
   H(+) + NADH(2-) + L-aspartate 4-semialdehyde ⇌ L-homoserine zwitterion + NAD(+)  (intracellular)
   Genes: GC56T3_0541
   KEGG R01773

4. L-homoserine:NADP+ oxidoreductase, EC 1.1.1.3
   H(+) + L-aspartate 4-semialdehyde + NADPH ⇌ L-homoserine zwitterion + NADP(+)  (intracellular)
   Genes: GC56T3_0541 or MetaCyc_GI2V_592_MONOMER
   KEGG R01775

5. 2,3,4,5-Tetrahydrodipicolinate:NADP+ oxidoreductase, EC 1.3.1.26
   H(+) + NADPH + (S)-2,3-dihydrodipicolinate ⇌ (S)-2,3,4,5-tetrahydrodipicolinate(2-) + NADP(+)  (intracellular)
   Genes: GC56T3_1317
   KEGG R04199

6. LysW-gamma-L-alpha-aminoadipate 6-semialdehyde:NADP+ 6-oxidoreductase (phosphorylating), EC 1.2.1.-
   H(+) + LysW-gamma-L-alpha-aminoadipyl 6-phosphate + NADPH ⇌ 2 H(+) + LysW-gamma-L-alpha-aminoadipate 6-semialdehyde + NADP(+) + phosphate  (intracellular)
   Genes: GC56T3_3438
   KEGG R09777

7. LL-2,6-diaminoheptanedioate:2-oxoglutarate aminotransferase, EC 2.6.1.83
   H(+) + H2O + (S)-2,3,4,5-tetrahydrodipicolinate(2-) + L-glutamate ⇌ 2-oxoglutarate + (2S,6S)-2,6-diaminopimelic acid dizwitterion  (intracellular)
   Genes: GC56T3_0425
   KEGG R07613

8. N6-Acetyl-LL-2,6-diaminoheptanedioate amidohydrolase, EC 3.5.1.47
   acetate + (2S,6S)-2,6-diaminopimelic acid dizwitterion ⇌ N-acetyl-LL-2,6-diaminopimelate(1-) + H2O  (intracellular)
   Genes: GC56T3_2522 or MetaCyc_GI2V_2613_MONOMER
   KEGG R02733

9. R04467, EC 2.6.1.-
   (S)-2-acetamido-6-oxopimelate(2-) + L-glutamate ⇌ N-acetyl-LL-2,6-diaminopimelate(1-) + 2-oxoglutarate  (intracellular)
   Genes: GC56T3_2537
   KEGG R04467

10. N-Succinyl-LL-2,6-diaminoheptanedioate amidohydrolase, EC 3.5.1.18
   succinate(2-) + (2S,6S)-2,6-diaminopimelic acid dizwitterion ⇌ N-(3-carboxylatopropionyl)-LL-2,6-diaminopimelate(2-) + H2O  (intracellular)
   Genes: GC56T3_0662
   KEGG R02734

11. LL-2,6-Diaminoheptanedioate 2-epimerase, EC 5.1.1.7
   (2S,6S)-2,6-diaminopimelic acid dizwitterion ⇌ meso-2,6-diaminopimelic acid dizwitterion  (intracellular)
   Genes: GC56T3_0548 or MetaCyc_GI2V_599_MONOMER
   KEGG R02735

12. meso-2,6-diaminoheptanedioate carboxy-lyase (L-lysine-forming), EC 4.1.1.20
   H(+) + meso-2,6-diaminopimelic acid dizwitterion ⇌ CO(2) + L-lysinium(1+)  (intracellular)
   Genes: GC56T3_0418 or GC56T3_1203 or MetaCyc_GI2V_468_MONOMER or MetaCyc_GI2V_1273_MONOMER
   KEGG R00451

13. UDP-N-acetylmuramoyl-L-alanyl-D-glutamate:(L)-meso-2,6-diaminoheptanedioate gamma-ligase (ADP-forming), EC 6.3.2.13
   H(+) + UDP-N-acetylmuramoyl-L-alanyl-D-gamma-glutamyl-meso-2,6-diaminoheptanedioate(4-) + ADP + phosphate ⇌ ATP + meso-2,6-diaminopimelic acid dizwitterion + UDP-N-acetylmuramoyl-L-alanyl-D-glutamate(4-)  (intracellular)
   Genes: GC56T3_2458 or MetaCyc_GI2V_2549_MONOMER
   KEGG R02788

14. 2,3,4,5-Tetrahydrodipicolinate:NAD+ oxidoreductase, EC 1.3.1.26
   H(+) + NADH(2-) + (S)-2,3-dihydrodipicolinate ⇌ (S)-2,3,4,5-tetrahydrodipicolinate(2-) + NAD(+)  (intracellular)
   Genes: GC56T3_1317
   KEGG R04198

15. Acetyl-CoA:L-2,3,4,5-tetrahydrodipicolinate N2-acetyltransferase, EC 2.3.1.89
   H2O + acetyl-CoA(4-) + (S)-2,3,4,5-tetrahydrodipicolinate(2-) ⇌ CoA + (S)-2-acetamido-6-oxopimelate(2-)  (intracellular)
   Genes: GC56T3_2523
   KEGG R04364

16. R04336, EC 3.5.99.-
   H(+) + H2O + (S)-2,3,4,5-tetrahydrodipicolinate(2-) ⇌ (S)-2-amino-6-oxopimelate  (intracellular)
   KEGG R04336

17. L-aspartate-4-semialdehyde hydro-lyase [adding pyruvate and cyclizing; (2S,4S)-4-hydroxy-2,3,4,5-tetrahydrodipicolinate-forming], EC 4.3.3.-, 4.3.3.7
   pyruvate + L-aspartate 4-semialdehyde ⇌ H(+) + H2O + (4S)-4-hydroxy-2,3,4,5-tetrahydro-(2S)-dipicolinate  (intracellular)
   Genes: GC56T3_0472 or GC56T3_1553 or GC56T3_2276 or MetaCyc_GI2V_1630_MONOMER or MetaCyc_GI2V_2367_MONOMER
   KEGG R10147

18. UDP-N-acetylmuramoyl-L-alanyl-D-glutamyl-meso-2,6-diaminoheptanedioate:D-alanyl-D-alanine ligase(ADP-forming), EC 6.3.2.10, 6.3.2.15
   H(+) + UDP-N-acetylmuramoyl-L-alanyl-D-glutamyl-6-carboxy-L-lysyl-D-alanyl-D-alanine + ADP + phosphate ⇌ UDP-N-acetylmuramoyl-L-alanyl-D-gamma-glutamyl-meso-2,6-diaminoheptanedioate(4-) + ATP + D-alanyl-D-alanine  (intracellular)
   Genes: GC56T3_0204 or MetaCyc_GI2V_239_MONOMER
   KEGG R04617

19. 2-Hydroxybutane-1,2,4-tricarboxylate hydro-lyase, EC 4.2.1.114, 4.2.1.36, 4.2.1.79
   H2O + but-1-ene-1,2,4-tricarboxylate ⇌ (2R)-homocitrate  (intracellular)
   Genes: GC56T3_2200
   KEGG R03444